29385.324 (emmamglass/PATHGENN): Drug metabolism - cytochrome P450
Organism: Staphylococcus saprophyticus
4 reactions and 8 genes.
The model file names no subsystems; reactions are grouped by the subsystem or pathway that their identifiers have in BiGG, VMH, KEGG or MetaCyc, so a group may be only a fragment of its pathway.
The model names genes by KEGG entries, such as sca:SCA_2372. These are probably homologs, not this organism's own genes.

1. 2-phenyl-1,3-propanediol monocarbamate:NAD+ oxidoreductase, EC 1.1.1.1
   2-Phenyl-1,3-propanediol monocarbamate + NAD <=> 3-Carbamoyl-2-phenylpropionaldehyde + NADH + H+  (cytosol)
   Genes: sca:SCA_2372 or ene:ENT_01630 or barn:D1092_04915 or reh:H16_B1699 or efa:EF0111 or ssp:SSP1623

2. 4-hydroxy-5-phenyltetrahydro-1,3-oxazin-2-one:NAD+ oxidoreductase, EC 1.1.1.1
   4-Hydroxy-5-phenyltetrahydro-1,3-oxazin-2-one + NAD => 5-Phenyl-1,3-oxazinane-2,4-dione + NADH + H+  (cytosol)
   Genes: sca:SCA_2372 or ene:ENT_01630 or barn:D1092_04915 or reh:H16_B1699 or efa:EF0111 or ssp:SSP1623

3. alcophosphamide:NAD+ oxidoreductase, EC 1.1.1.1
   Aldophosphamide + NADH + H+ <=> Alcophosphamide + NAD  (cytosol)
   Genes: sca:SCA_2372 or ene:ENT_01630 or barn:D1092_04915 or reh:H16_B1699 or efa:EF0111 or ssp:SSP1623

4. 4-Glutathionyl Cyclophosphamide Hydrolase, EC 2.5.1.18
   GSH + Aldophosphamide <=> 4-Glutathionyl cyclophosphamide + H2O  (cytosol)
   Genes: sar:SAR0971 or abs:AZOBR_p1130155